# Nitrogen metabolism - Brucella pinnipedialis 6/566
KEGG pathway bpv00910
Organism: Brucella pinnipedialis 6/566 (Prokaryotes > Bacteria > Alphaproteobacteria > Brucella)
Genes are placed on KEGG's reference pathway by orthology. The organism may not use every step.
Class: Metabolism > Energy metabolism

[Denitrification, nitrate => nitrogen (module M00529, complete in this genome)]
(1) Nitrate <=> Nitrite. Nitrite + Acceptor + H2O <=> Nitrate + Reduced acceptor (R00798, EC 1.7.99.-). Catalysed by nitrate reductase / nitrite oxidoreductase, alpha subunit: DK65_2178; nitrate reductase / nitrite oxidoreductase, beta subunit: narH (DK65_2179); nitrate reductase gamma subunit: narI (DK65_2181).
(2) Nitrite => Nitric oxide. Nitric oxide + H2O + Ferricytochrome c <=> Nitrite + Ferrocytochrome c + H+ (R00783, EC 1.7.2.1). Catalysed by nitrite reductase (NO-forming): nirK (DK65_2218). Alternatively: Nitric oxide + H2O + Oxidized azurin <=> Nitrite + Reduced azurin + H+ (R00785, EC 1.7.2.1). Catalysed by nitrite reductase (NO-forming): nirK.
(3) Nitric oxide => Nitrous oxide. 2 Nitric oxide + 2 Ferrocytochrome c + 2 H+ <=> Nitrous oxide + 2 Ferricytochrome c + H2O (R00294, EC 1.7.2.5). Catalysed by nitric oxide reductase subunit C: norC (DK65_2229); nitric oxide reductase subunit B: norB (DK65_2228).
(4) Nitrous oxide => Nitrogen. Nitrogen + 2 Ferricytochrome c + H2O <=> Nitrous oxide + 2 Ferrocytochrome c + 2 H+ (R02804, EC 1.7.2.4). Catalysed by nitrous-oxide reductase: nosZ (DK65_2202).

[Further reactions]
  Nitrate => Nitrite. Nitrate + Hydroquinone <=> Nitrite + Quinone + H2O (R09497, EC 1.7.5.1). Catalysed by nitrate reductase / nitrite oxidoreductase, alpha subunit: DK65_2178; nitrate reductase / nitrite oxidoreductase, beta subunit: narH; nitrate reductase gamma subunit: narI.
  Ammonia => L-Glutamine. ATP + L-Glutamate + Ammonia <=> ADP + Orthophosphate + L-Glutamine (R00253, EC 6.3.1.2). Catalysed by glutamine synthetase: DK65_2876, DK65_2906, glnA (DK65_372).
  L-Glutamate <=> Ammonia. L-Glutamate + NAD+ + H2O <=> 2-Oxoglutarate + Ammonia + NADH + H+ (R00243, EC 1.4.1.2). Catalysed by glutamate dehydrogenase: DK65_1697.
  L-Glutamate <=> Ammonia. L-Glutamate + NADP+ + H2O <=> 2-Oxoglutarate + Ammonia + NADPH + H+ (R00248, EC 1.4.1.13, 1.4.1.4). Catalysed by glutamate dehydrogenase (NADP+): gdhA (DK65_1146); glutamate synthase (NADPH) large chain: DK65_2405; glutamate synthase (NADPH) small chain: gltD (DK65_2404).
  L-Glutamine => L-Glutamate. 2 L-Glutamate + NADP+ <=> L-Glutamine + 2-Oxoglutarate + NADPH + H+ (R00114, EC 1.4.1.13). Catalysed by glutamate synthase (NADPH) large chain: DK65_2405; glutamate synthase (NADPH) small chain: gltD.
  CO2 => HCO3-. HCO3- + H+ <=> CO2 + H2O (R10092, EC 4.2.1.1). Catalysed by carbonic anhydrase: DK65_1689, DK65_2853; carbonic anhydrase: DK65_121.
  2-Nitropropane => Nitrite. Ethylnitronate + Oxygen + Reduced FMN <=> Acetaldehyde + Nitrite + FMN + H2O (R00025, EC 1.13.12.16). Catalysed by nitronate monooxygenase: DK65_2816.

[Other genes on the map]
  narK (DK65_2177): nitrite transporter family protein [K02575]

[Modules complete in this genome]
  Denitrification, nitrate => nitrogen (M00529)
